Glycine, serine and threonine metabolism in an organism or community that the file does not name
Subsystem of gimme_rna_output (diCenzo-GC/Tn-Core), a genome-scale metabolic model of an organism or community that the file does not name. It holds 25 reactions and 45 genes.
The model file names no subsystems; reactions are grouped by the subsystem or pathway that their identifiers have in BiGG, VMH, KEGG or MetaCyc, so a group may be only a fragment of its pathway.

1. L-Homoserine:NADP+ oxidoreductase (rxn01302_c0), EC 1.1.1.3
   NADP + L-Homoserine <-> H+ + NADPH + L-Aspartate4-semialdehyde  (cytosol)
   Genes: smc00293
   Note: PROTEIN_ASSOCIATION:thrA;KEGG_RID:R01775;PROTEIN_CLASS:1.1.1.3

2. L-Homoserine:NAD+ oxidoreductase (rxn01301_c0), EC 1.1.1.3
   NAD + L-Homoserine <-> H+ + NADH + L-Aspartate4-semialdehyde  (cytosol)
   Genes: smc00293
   Note: PROTEIN_ASSOCIATION:thrA;KEGG_RID:R01773;PROTEIN_CLASS:1.1.1.3

3. D-Glycerate:NADP+ 2-oxidoreductase (rxn01011_c0), EC 1.1.1.26, 1.1.1.29, 1.1.1.81
   NAD + Glycerate -> H+ + NADH + Hydroxypyruvate  (cytosol)
   Genes: smc00340 or sma2137 or smc02849 or smc01943 or smb20535
   Note: PROTEIN_ASSOCIATION:(smc00340 or sma2137 or smc02849 or smc01943 or smb20535);KEGG_RID:R01388;PROTEIN_CLASS:1.1.1.29 Closed in the default model.

4. L-Serine:pyruvate aminotransferase (rxn00422_c0), EC 2.6.1.51
   Pyruvate + L-Serine <-> L-Alanine + Hydroxypyruvate  (cytosol)
   Genes: sma1495 and sma1495
   Note: PROTEIN_ASSOCIATION:(sma1495 and sma1495);KEGG_RID:R00585;PROTEIN_CLASS:2.6.1.51

5. 3-Phospho-D-glycerate:NAD+ 2-oxidoreductase (rxn01101_c0), EC 1.1.1.95
   NAD + 3-Phosphoglycerate <-> H+ + NADH + 3-Phosphonooxypyruvate  (cytosol)
   Genes: smc04462 or sma1838 or smc01622 or smb20113 or sma0085 or smc02045 or smc02828 or sma0510 or smc00641 or sma1347
   Note: PROTEIN_ASSOCIATION:(smc04462 or sma1838 or smc01622 or smb20113 or sma0085 or smc02045 or smc02828 or sma0510 or serA or sma1347);KEGG_RID:R01513;PROTEIN_CLASS:1.1.1.95

6. 3-Phosphoserine:2-oxoglutarate aminotransferase (rxn02914_c0), EC 2.6.1.52
   2-Oxoglutarate + phosphoserine <-> L-Glutamate + 3-Phosphonooxypyruvate  (cytosol)
   Genes: smc00640
   Note: PROTEIN_ASSOCIATION:serC;KEGG_RID:R04173;PROTEIN_CLASS:2.6.1.52

7. D-Glycerate:NADP+ 2-oxidoreductase (rxn01013_c0), EC 1.1.1.79, 1.1.1.81
   NADP + Glycerate -> H+ + NADPH + Hydroxypyruvate  (cytosol)
   Genes: smc00340 or sma2137 or smc02849 or smc01943 or smb20535
   Note: PROTEIN_ASSOCIATION:(smc00340 or sma2137 or smc02849 or smc01943 or smb20535);KEGG_RID:R01392;PROTEIN_CLASS:1.1.1.79 Closed in the default model.

8. ATP:L-homoserine O-phosphotransferase (rxn01300_c0), EC 2.7.1.39
   ATP + L-Homoserine -> ADP + O-Phospho-L-homoserine  (cytosol)
   Genes: sma1760 or smc00017
   Note: PROTEIN_ASSOCIATION:(sma1760 or thrB);KEGG_RID:R01771;PROTEIN_CLASS:2.7.1.39 Closed in the default model.

9. O-Phospho-L-homoserine phospho-lyase (adding water) (rxn01069_c0), EC 4.2.3.1, 4.2.99.2
   H2O + O-Phospho-L-homoserine -> L-Threonine + H+ + Phosphate  (cytosol)
   Genes: sma0485 or smc00077
   Note: PROTEIN_ASSOCIATION:(thrC2 or thrC1);KEGG_RID:R01466;PROTEIN_CLASS:4.2.99.2 Closed in the default model.

10. L-Threonine acetaldehyde-lyase (rxn00541_c0), EC 4.1.2.5
   L-Threonine -> Acetaldehyde + Glycine  (cytosol)
   Genes: smc04029
   Note: PROTEIN_ASSOCIATION:smc04029;KEGG_RID:R00751;PROTEIN_CLASS:4.1.2.5 Closed in the default model.

11. glycine:lipoylprotein oxidoreductase (decarboxylating and (rxn06377_c0), EC 1.4.4.2
   Glycine + H+ + Lipoylprotein -> CO2 + S-Aminomethyldihydrolipoylprotein  (cytosol)
   Genes: smc02049
   Note: PROTEIN_ASSOCIATION:gcvP;KEGG_RID:R03425;PROTEIN_CLASS:1.4.4.2

12. S-aminomethyldihydrolipoylprotein:(6S)-tetrahydrofolate (rxn06600_c0), EC 2.1.2.10
   S-Aminomethyldihydrolipoylprotein + Tetrahydrofolate -> NH3 + 5-10-Methylenetetrahydrofolate + Dihydrolipolprotein  (cytosol)
   Genes: smc02048 and smc02047
   Note: PROTEIN_ASSOCIATION:(gcvH and gcvT);KEGG_RID:R04125;PROTEIN_CLASS:2.1.2.10

13. 5,10-Methylenetetrahydrofolate:glycine hydroxymethyltransferase (rxn00692_c0), EC 2.1.2.1
   Glycine + H2O + 5-10-Methylenetetrahydrofolate <-> L-Serine + Tetrahydrofolate  (cytosol)
   Genes: sma2135 or smc01770
   Note: PROTEIN_ASSOCIATION:(glyA2 or glyA);KEGG_RID:R00945;PROTEIN_CLASS:2.1.2.1

14. L-Serine hydro-lyase (adding indoleglycerol-phosphate) (rxn01964_c0), EC 4.2.1.20
   L-Serine + Indoleglycerol phosphate -> H2O + Glyceraldehyde3-phosphate + L-Tryptophan  (cytosol)
   Genes: smc02765 and smc02766
   Note: PROTEIN_ASSOCIATION:(trpA and trpB);KEGG_RID:R02722;PROTEIN_CLASS:4.2.1.20

15. L-serine ammonia-lyase (rxn00165_c0), EC 4.2.1.13, 4.3.1.17, 4.3.1.19
   L-Serine -> Pyruvate + NH3  (cytosol)
   Genes: smc01256
   Note: PROTEIN_ASSOCIATION:sda;KEGG_RID:R00220;PROTEIN_CLASS:4.3.1.17 Closed in the default model.

16. dihydrolipoylprotein:NAD+ oxidoreductase (rxn06493_c0), EC 1.8.1.4
   NAD + Dihydrolipolprotein <-> H+ + NADH + Lipoylprotein  (cytosol)
   Genes: smc02048 and smc02049
   Note: PROTEIN_ASSOCIATION:(gcvH and gcvP);KEGG_RID:R03815;PROTEIN_CLASS:1.8.1.4

17. Aminoacetic acid:oxygen oxidoreductase (deaminating) (rxn00269_c0), EC 1.4.3.19, 1.4.3.2, 1.4.3.3
   Glycine + H2O + O2 -> H2O2 + Glyoxalate + NH3  (cytosol)
   Genes: smb20877 or smb20616
   Note: PROTEIN_ASSOCIATION:(smb20877 or thiO);KEGG_RID:R00366;PROTEIN_CLASS:1.4.3.3 Closed in the default model.

18. Succinyl-CoA:glycine C-succinyl-transferase(decarboxylating) (rxn00599_c0), EC 2.3.1.37
   Glycine + H+ + Succinyl-CoA -> CoA + CO2 + 5-Aminolevulinate  (cytosol)
   Genes: smc03104
   Note: PROTEIN_ASSOCIATION:hemA;KEGG_RID:R00830;PROTEIN_CLASS:2.3.1.37

19. Succinyl-CoA:glycine C-succinyl-transferase(decarboxylating) (rxn00274_c0), EC 2.3.1.29
   Glycine + Acetyl-CoA <-> CoA + L-2-Amino-acetoacetate  (cytosol)
   Genes: smc01565
   Note: PROTEIN_ASSOCIATION:kbl;KEGG_RID:R00371;PROTEIN_CLASS:2.3.1.29

20. L-Threonine:NAD+ oxidoreductase (rxn01068_c0), EC 1.1.1.103
   L-Threonine + NAD <-> H+ + NADH + L-2-Amino-acetoacetate  (cytosol)
   Genes: smc01564
   Note: PROTEIN_ASSOCIATION:tdh;KEGG_RID:R01465;PROTEIN_CLASS:1.1.1.103

21. L-threonine ammonia-lyase (rxn00737_c0), EC 4.3.1.19
   L-Threonine -> NH3 + 2-Oxobutyrate  (cytosol)
   Genes: (smb20432 or sma1872) or smc00936
   Note: PROTEIN_ASSOCIATION:((eutB or sma1872) or ilvA);KEGG_RID:R00996;PROTEIN_CLASS:4.3.1.19 Closed in the default model.

22. ATP:L-aspartate 4-phosphotransferase (rxn00337_c0), EC 2.7.2.4
   H+ + ATP + L-Aspartate <-> ADP + 4-Phospho-L-aspartate  (cytosol)
   Genes: smc02438
   Note: PROTEIN_ASSOCIATION:lysC;KEGG_RID:R00480;PROTEIN_CLASS:2.7.2.4

23. L-Aspartate-4-semialdehyde:NADP+ oxidoreductase (phosphorylating) (rxn01643_c0), EC 1.2.1.11
   NADPH + 4-Phospho-L-aspartate -> NADP + Phosphate + L-Aspartate4-semialdehyde  (cytosol)
   Genes: smc04410
   Note: PROTEIN_ASSOCIATION:asd;KEGG_RID:R02291;PROTEIN_CLASS:1.2.1.11

24. L-O-Phosphoserine phosphohydrolase (rxn00420_c0), EC 3.1.3.3
   H2O + phosphoserine -> H+ + Phosphate + L-Serine  (cytosol)
   Genes: smc01494
   Note: PROTEIN_ASSOCIATION:serB;KEGG_RID:R00582;PROTEIN_CLASS:3.1.3.3

25. D-Glycerate:NADP+ 2-oxidoreductase (rxn01011), EC 1.1.1.26, 1.1.1.29, 1.1.1.81
   NAD + Glycerate -> H+ + NADH + Hydroxypyruvate  (cytosol)
   Genes: smc04389 or smb20678 or sma1406
   Note: PROTEIN_ASSOCIATION:(ttuD1 or ttuD2 or ttuD3);PROTEIN_CLASS:1.1.1.81 Closed in the default model.

Genes: smc04029, smc00293, smc00340, sma2137, smc02849, smc01943, smb20535, smc04462, sma1838, smc01622, smb20113, sma0085, smc02045, smc02828, sma0510, smc00641, sma1347, smb20432, sma1872, smc00936, smc02049, sma0485, smc00077, smc02765, smc02766, sma1495, smb20877, smb20616, smc00640, sma1760, smc00017, sma2135, smc01770, smc03104, smc01256, smc01565, smc02438, smc02048, smc02047, smc04410, smc01564, smc01494, smc04389, smb20678, sma1406